Tetracycline biosynthesis in Cronobacter sakazakii ES15
Subsystem of Path2Models BMID000000142503, a genome-scale metabolic model of Cronobacter sakazakii ES15. It holds 1 reaction and 4 genes.
The model assigns no subsystems; reactions are grouped by the KEGG pathway of their KEGG reaction, so a group may be only a fragment of its pathway. Arrows are two-way because the pipeline did not curate directions.

1. Acetyl-CoA:carbon-dioxide ligase (ADP-forming), EC 6.4.1.2
   H(+) + malonyl-CoA(5-) + ADP + phosphate ⇌ acetyl-CoA(4-) + ATP + bicarbonate  (intracellular)
   Genes: ES15_1156 or ES15_3146 or ES15_3593 or ES15_3594